A KEGG organism pathway
Organism: Vreelandella aquamarina SCSIO 43005 (Prokaryotes > Bacteria > other Gammaproteobacteria > Vreelandella)
The steps and any description are KEGG's general ones. This genome's genes are matched to them by orthology.

Reactions:
- Malonyl-CoA + Acyl-carrier protein => Malonyl-[acyl-carrier protein]. Malonyl-CoA + Acyl-carrier protein <=> CoA + Malonyl-[acyl-carrier protein] (R01626, EC 2.3.1.39). Catalysed by [acyl-carrier-protein] S-malonyltransferase: fabD (CTT34_11210).
- Apo-[acyl-carrier protein] => Acyl-carrier protein. CoA + Apo-[acyl-carrier protein] <=> Adenosine 3',5'-bisphosphate + Acyl-carrier protein (R01625, EC 2.7.8.7). Catalysed by holo-[acyl-carrier protein] synthase: CTT34_10985.

Other genes on the map:
- CTT34_11200: acyl carrier protein [K02078]

This pathway is Mycolic acid biosynthesis - Vreelandella aquamarina SCSIO 43005.
KEGG pathway hmd00074
Class: Metabolism > Lipid metabolism
